A KEGG organism pathway
Organism: Cupriavidus sp. KK10 (Prokaryotes > Bacteria > Betaproteobacteria > Cupriavidus)
The steps and any description are KEGG's general ones. This genome's genes are matched to them by orthology.

## Reactions
* 5-Oxopentanoate <=> Glutarate. 5-Oxopentanoate + NAD+ + H2O <=> Glutarate + NADH + H+ (R02401, EC 1.2.1.20). Catalysed by succinate-semialdehyde dehydrogenase / glutarate-semialdehyde dehydrogenase: KB879_09700, KB879_10675, gabD (KB879_12875), KB879_15435, KB879_33705, KB879_34450.
* Glutarate + 2-Oxoglutarate => (S)-2-Hydroxyglutarate + Succinate. Glutarate + 2-Oxoglutarate + Oxygen <=> (S)-2-Hydroxyglutarate + Succinate + CO2 (R12216, EC 1.14.11.64). Catalysed by glutarate dioxygenase: csiD (KB879_38140).
* Glutarate => Glutaryl-CoA. Glutarate + Succinyl-CoA <=> Glutaryl-CoA + Succinate (R13035, EC 2.8.3.-). Catalysed by glutaryl-CoA transferase: KB879_25750, KB879_11755, KB879_34425.
* Glutaryl-CoA => Crotonoyl-CoA. Glutaryl-CoA + Electron-transferring flavoprotein <=> Crotonoyl-CoA + Reduced electron-transferring flavoprotein + CO2 (R02488, EC 1.3.8.6). Catalysed by glutaryl-CoA dehydrogenase: KB879_26040.
* Crotonoyl-CoA => (S)-3-Hydroxybutanoyl-CoA. (S)-3-Hydroxybutanoyl-CoA <=> Crotonoyl-CoA + H2O (R03026, EC 4.2.1.17). Catalysed by enoyl-CoA hydratase: KB879_28845, KB879_37310.
* Acetoacetyl-CoA => Acetyl-CoA. 2 Acetyl-CoA <=> CoA + Acetoacetyl-CoA (R00238, EC 2.3.1.9). Catalysed by acetyl-CoA C-acetyltransferase: KB879_20755, KB879_20785, KB879_21250, KB879_00735, KB879_06705, KB879_07410, KB879_07440, KB879_07885, KB879_11740, KB879_13790, KB879_13825, KB879_34960, KB879_34965, KB879_35035, KB879_37305, KB879_33320.
* D-Lysine <=> 6-Amino-2-oxohexanoate (R13034). Catalysed by D-lysine oxidase: KB879_08505.
* Delta1-Piperideine-2-carboxylate => L-Pipecolate. L-Pipecolate + NADP+ <=> Delta1-Piperideine-2-carboxylate + NADPH + H+ (R02203, EC 1.5.1.1). Catalysed by 1-piperideine-2-carboxylate/1-pyrroline-2-carboxylate reductase [NAD(P)H]: KB879_30735.
* L-2-Aminoadipate 6-semialdehyde <=> L-2-Aminoadipate (R13037). Catalysed by L-aminoadipate-semialdehyde dehydrogenase: KB879_29040.
* [Dihydrolipoyllysine-residue succinyltransferase] S-glutaryldihydrolipoyllysine => Glutaryl-CoA. Glutaryl-CoA + Enzyme N6-(dihydrolipoyl)lysine <=> CoA + [Dihydrolipoyllysine-residue succinyltransferase] S-glutaryldihydrolipoyllysine (R02571, EC 2.3.1.61). Catalysed by 2-oxoglutarate dehydrogenase E2 component (dihydrolipoamide succinyltransferase): odhB (KB879_23525).
* Enzyme N6-(dihydrolipoyl)lysine => Enzyme N6-(lipoyl)lysine. Enzyme N6-(dihydrolipoyl)lysine + NAD+ <=> Enzyme N6-(lipoyl)lysine + NADH + H+ (R07618, EC 1.8.1.4). Catalysed by dihydrolipoyl dehydrogenase: lpdA (KB879_23520), lpdA (KB879_07095), KB879_10260.
* (S)-5-Amino-3-oxohexanoic acid => Acetoacetate + L-3-Aminobutyryl-CoA. (S)-5-Amino-3-oxohexanoic acid + Acetyl-CoA <=> L-3-Aminobutyryl-CoA + Acetoacetate (R10564, EC 2.3.1.247). Catalysed by 3-keto-5-aminohexanoate cleavage enzyme: KB879_22100, KB879_14340.
* D-Lysine <=> 6-Amino-2-oxohexanoate. D-Lysine + 2-Oxo acid <=> 6-Amino-2-oxohexanoate + D-Amino acid (R02851, EC 2.6.1.21). Catalysed by D-alanine transaminase: KB879_24380.
* Delta1-Piperideine-2-carboxylate => L-Pipecolate. L-Pipecolate + NAD+ <=> Delta1-Piperideine-2-carboxylate + NADH + H+ (R02201, EC 1.5.1.1). Catalysed by 1-piperideine-2-carboxylate/1-pyrroline-2-carboxylate reductase [NAD(P)H]: KB879_30735.
* 4-Trimethylammoniobutanal => 4-Trimethylammoniobutanoate. 4-Trimethylammoniobutanal + NAD+ + H2O <=> 4-Trimethylammoniobutanoate + NADH + H+ (R03283, EC 1.2.1.3). Catalysed by aldehyde dehydrogenase (NAD+): KB879_21885, KB879_03980, KB879_35265, KB879_32280, KB879_32360.

Name of this pathway: Lysine degradation - Cupriavidus sp. KK10
KEGG pathway cuk00310
Class: Metabolism > Amino acid metabolism
